KBase model GCF_000213805.1: Biotin metabolism
Organism: Pseudomonas fulva 12-X
3 reactions and 3 genes.
The model file names no subsystems; reactions are grouped by the subsystem or pathway that their identifiers have in BiGG, VMH, KEGG or MetaCyc, so a group may be only a fragment of its pathway.

reaction | equation | compartment | EC | gene rule | PMID
6-Carboxyhexanoyl-CoA:L-alanine C-carboxyhexanoyltransferase (decarboxylating) | L-Alanine + H+ + Pimeloyl-CoA => CoA + CO2 + 8-Amino-7-oxononanoate | cytosol | 2.3.1.47 | PSEFU_RS19260 | -
S-Adenosyl-L-methionine:8-amino-7-oxononanoate aminotransferase | S-Adenosyl-L-methionine + 8-Amino-7-oxononanoate <=> 7-8-Diaminononanoate + S-Adenosyl-4-methylthio-2-oxobutanoate | cytosol | 2.6.1.62 | PSEFU_RS01665 | -
7,8-Diaminononanoate:carbon-dioxide cyclo-ligase | ATP + CO2 + 7-8-Diaminononanoate => ADP + Phosphate + 3 H+ + Dethiobiotin | cytosol | 6.3.3.3 | PSEFU_RS19245 | -

Genes: PSEFU_RS01665, PSEFU_RS19245, PSEFU_RS19260